# Biosynthesis of various plant secondary metabolites - Campylobacter jejuni subsp. doylei 269.97
KEGG pathway cjd00999
Organism: Campylobacter jejuni subsp. doylei 269.97 (Prokaryotes > Bacteria > Campylobacterota > Campylobacter)
The steps and any description are KEGG's general ones. This genome's genes are matched to them by orthology.
Class: Metabolism > Biosynthesis of other secondary metabolites

## Reactions
* L-Methionine => S-Adenosyl-L-methionine. Orthophosphate + Diphosphate + S-Adenosyl-L-methionine <=> ATP + L-Methionine + H2O (R00177, EC 2.5.1.6). Catalysed by S-adenosylmethionine synthetase: metK (JJD26997_0626).
* 3-Dehydroshikimate => 3,5-Dehydroshikimate. 3-Dehydroshikimate + NADP+ <=> 3,5-Dehydroshikimate + NADPH + H+ (R12885, EC 1.1.1.25). Catalysed by shikimate dehydrogenase: aroE (JJD26997_1552).
